One subsystem of AGORA2 Bacillus amyloliquefaciens Y2, a genome-scale metabolic model of Bacillus amyloliquefaciens Y2, version 2.01: 12 reactions and 13 genes.

reaction | equation | compartment | EC | gene rule | PMID
adenylsuccinate lyase | N6-(1,2-Dicarboxyethyl)-AMP ⇌ AMP + Fumarate | cytosol | 4.3.2.2 | MUS_RS03315 | -
adenylosuccinate lyase | (S)-2-[5-Amino-1-(5-phospho-D-ribosyl)imidazole-4-carboxamido]succinate ⇌ 5-Amino-1-(5-Phospho-D-ribosyl)imidazole-4-carboxamide + Fumarate | cytosol | 4.3.2.2 | MUS_RS03315 | -
Phosphoribosylaminoimidazolecarboxamide Formyltransferase | 10-Formyltetrahydrofolate + 5-Amino-1-(5-Phospho-D-ribosyl)imidazole-4-carboxamide ⇌ 5-Formamido-1-(5-phospho-D-ribosyl)imidazole-4-carboxamide + 5,6,7,8-Tetrahydrofolate | cytosol | 2.1.2.3 | MUS_RS03355 and MUS_RS03355 | -
IMP Cyclohydrolase | H2O + IMP ⇌ 5-Formamido-1-(5-phospho-D-ribosyl)imidazole-4-carboxamide | cytosol | 2.1.2.3, 3.5.4.10 | MUS_RS03355 and MUS_RS03355 | -
Glutamine Phosphoribosyldiphosphate Amidotransferase | L-glutamine + H2O + 5-Phospho-alpha-D-ribose 1-diphosphate → L-glutamate + Diphosphate + 5-Phospho-beta-D-ribosylamine | cytosol | 2.4.2.14 | MUS_RS03340 | -
phosphoribosylglycinamide synthetase | ATP + Glycine + 5-Phospho-beta-D-ribosylamine → ADP + N1-(5-Phospho-D-ribosyl)glycinamide + H+ + phosphate | cytosol | 6.3.4.13 | MUS_RS03360 | -
phosphoribosylglycinamide formyltransferase, irreversible | 10-Formyltetrahydrofolate + N1-(5-Phospho-D-ribosyl)glycinamide → N2-Formyl-N1-(5-phospho-D-ribosyl)glycinamide + H+ + 5,6,7,8-Tetrahydrofolate | cytosol | 2.1.2.2 | MUS_RS03350 | -
Phosphoribosylformylglycinamidine Synthase | ATP + N2-Formyl-N1-(5-phospho-D-ribosyl)glycinamide + L-glutamine + H2O → ADP + 2-(Formamido)-N1-(5-phospho-D-ribosyl)acetamidine + L-glutamate + H+ + phosphate | cytosol | 6.3.5.3 | MUS_RS03335 and MUS_RS03325 and MUS_RS03330 | -
phosphoribosylaminoimidazole synthase | ATP + 2-(Formamido)-N1-(5-phospho-D-ribosyl)acetamidine → ADP + 5-amino-1-(5-phospho-D-ribosyl)imidazole + 2 H+ + phosphate | cytosol | 6.3.3.1 | MUS_RS03345 | -
Phosphoribosylaminoimidazole carboxylase | 5-amino-1-(5-phospho-D-ribosyl)imidazole + ATP + Bicarbonate → 5-amino-1-(5-phospho-D-ribosyl)imidazole-4-carboxylate + ADP + H+ + phosphate | cytosol | 4.1.1.21 | MUS_RS03310 and MUS_RS03305 | -
phosphoribosylaminoimidazolesuccinocarboxamide synthase | 5-amino-1-(5-phospho-D-ribosyl)imidazole-4-carboxylate + L-aspartate + ATP → (S)-2-[5-Amino-1-(5-phospho-D-ribosyl)imidazole-4-carboxamido]succinate + ADP + H+ + phosphate | cytosol | 6.3.2.6 | MUS_RS03320 | -
GAR transformylase-T | ATP + Formate + N1-(5-Phospho-D-ribosyl)glycinamide → ADP + N2-Formyl-N1-(5-phospho-D-ribosyl)glycinamide + H+ + phosphate | cytosol | 2.1.2.- | MUS_RS01320 | -

Subsystem: Purine synthesis